One subsystem of blankName (saracardoso/Metabolic_Models), a genome-scale metabolic model of Homo sapiens: 4034 reactions and 586 genes (part 14 of 22).

2410. MAR08312
   fucfuc132galacglcgal14acglcgalgluside heparan sulfate [cytosol] → fucfuc132galacglcgal14acglcgalgluside heparan sulfate [Golgi apparatus]
   MetaNetX MNXR99692 Closed in the default model.

2411. MAR08314
   fucfucfucgalacglcgal14acglcgalgluside heparan sulfate [cytosol] → fucfucfucgalacglcgal14acglcgalgluside heparan sulfate [Golgi apparatus]
   MetaNetX MNXR99696 Closed in the default model.

2412. MAR08320
   IV3Neu5Ac,III4Fuc-Lc4Cer [cytosol] ⇌ IV3Neu5Ac,III4Fuc-Lc4Cer [Golgi apparatus]
   MetaNetX MNXR99686

2413. MAR08323
   lacto-N-fucopentaosyl-III-ceramide [cytosol] → lacto-N-fucopentaosyl-III-ceramide [Golgi apparatus]
   MetaNetX MNXR99698 Closed in the default model.

2414. MAR08328
   3,8-LD1 [cytosol] → 3,8-LD1 [Golgi apparatus]
   MetaNetX MNXR95284 Closed in the default model.

2415. MAR08335
   III3Fuc-nLc6Cer [cytosol] → III3Fuc-nLc6Cer [Golgi apparatus]
   MetaNetX MNXR99676 Closed in the default model.

2416. MAR08338
   VI3NeuAc-nLc6Cer [cytosol] → VI3NeuAc-nLc6Cer [Golgi apparatus]
   MetaNetX MNXR95293 Closed in the default model.

2417. MAR08793
   PAP [Golgi apparatus] → PAP [cytosol]
   MetaNetX MNXR102382

2418. MAR08834
   Pi [Golgi apparatus] → Pi [cytosol]
   MetaNetX MNXR102871

2419. MAR08874
   IV3NeuAc,III3Fuc-nLc4Cer [cytosol] → IV3NeuAc,III3Fuc-nLc4Cer [Golgi apparatus]
   MetaNetX MNXR99684 Closed in the default model.

2420. MAR08880
   GD1beta [cytosol] → GD1beta [Golgi apparatus]
   MetaNetX MNXR100081 Closed in the default model.

2421. MAR08882
   GD1c [cytosol] ⇌ GD1c [Golgi apparatus]
   MetaNetX MNXR100084

2422. MAR08895
   GP1calpha [cytosol] ⇌ GP1calpha [Golgi apparatus]
   MetaNetX MNXR100394

2423. MAR08897
   GP1c [cytosol] → GP1c [Golgi apparatus]
   MetaNetX MNXR100396 Closed in the default model.

2424. MAR08900
   GQ1balpha [cytosol] ⇌ GQ1balpha [Golgi apparatus]
   MetaNetX MNXR100424

2425. MAR08902
   GQ1b [cytosol] → GQ1b [Golgi apparatus]
   MetaNetX MNXR100426 Closed in the default model.

2426. MAR08904
   GT1a [cytosol] → GT1a [Golgi apparatus]
   MetaNetX MNXR100439 Closed in the default model.

2427. MAR08920
   mannose [Golgi apparatus] → mannose [cytosol]
   MetaNetX MNXR101402

2428. MAR09665
   AMP [Golgi apparatus] → AMP [cytosol] Closed in the default model.

2429. MAR09666
   phosphatidate-LD-PC pool [Golgi apparatus] → phosphatidate-LD-PC pool [cytosol] Closed in the default model.

2430. phosphatidate-LD-PC pool transport(Cytosol to Mitochondria)
   phosphatidate-LD-PC pool [cytosol] → phosphatidate-LD-PC pool [mitochondria] Closed in the default model.

2431. MAR09667
   n5m2masn [Golgi apparatus] → n5m2masn [cytosol] Closed in the default model.

2432. MAR09648
   n5m2masn [cytosol] → n5m2masn [extracellular] Closed in the default model.

2433. MAR09668
   glcnac-alpha-1,4-core 2 [Golgi apparatus] → glcnac-alpha-1,4-core 2 [cytosol] Closed in the default model.

2434. MAR09655
   glcnac-alpha-1,4-core 2 [cytosol] → glcnac-alpha-1,4-core 2 [extracellular] Closed in the default model.

2435. MAR09669
   core 5 [Golgi apparatus] → core 5 [cytosol] Closed in the default model.

2436. MAR09660
   core 5 [cytosol] → core 5 [extracellular] Closed in the default model.

2437. MAR09670
   core 7 [Golgi apparatus] → core 7 [cytosol] Closed in the default model.

2438. MAR09661
   core 7 [cytosol] → core 7 [extracellular] Closed in the default model.

2439. MAR09671
   core 8 [Golgi apparatus] → core 8 [cytosol] Closed in the default model.

2440. MAR09662
   core 8 [cytosol] → core 8 [extracellular] Closed in the default model.

2441. MAR07182
   G00032 [Golgi apparatus] → G00032 [extracellular] Closed in the default model.

2442. MAR07330
   G00022 [Golgi apparatus] → G00022 [extracellular] Closed in the default model.

2443. MAR07307
   (alpha-D-mannosyl)8-beta-D-mannosyl-diacetylchitobiosyl-L-asparagine (protein) [endoplasmic reticulum] → (alpha-D-mannosyl)8-beta-D-mannosyl-diacetylchitobiosyl-L-asparagine (protein) [Golgi apparatus]
   MetaNetX MNXR101324

2444. MAR01809
   5beta-cholestan-3alpha,7alpha,12alpha-triol [cytosol] → 5beta-cholestan-3alpha,7alpha,12alpha-triol [endoplasmic reticulum]
   MetaNetX MNXR105242 Closed in the default model.

2445. MAR00730
   ceramide pool [cytosol] ⇌ ceramide pool [endoplasmic reticulum]
   Genes: VAPA or CERT1 or VAPB or CSNK1G2 or PPM1L or PRKD1
   Evidence: PMID 10856719
   MetaNetX MNXR96644

2446. MAR00768
   glucosylceramide pool [cytosol] → glucosylceramide pool [endoplasmic reticulum]
   Genes: CERT1
   Evidence: PMID 10856719

2447. MAR00771
   SM pool [cytosol] → SM pool [endoplasmic reticulum]
   MetaNetX MNXR104488 Closed in the default model.

2448. MAR00966
   5(S)-HETE [cytosol] → 5(S)-HETE [endoplasmic reticulum]

2449. MAR01143
   5-oxo-6-trans-LTB4 [cytosol] ⇌ 5-oxo-6-trans-LTB4 [endoplasmic reticulum]

2450. MAR01189
   5-oxo-(6E)-12-epi-LTB4 [cytosol] ⇌ 5-oxo-(6E)-12-epi-LTB4 [endoplasmic reticulum]

2451. MAR01240
   10,11-dihydro-20-trihydroxy-LTB4 [endoplasmic reticulum] → 10,11-dihydro-20-trihydroxy-LTB4 [cytosol]

2452. MAR01252
   20-CoA-20-oxo-LTB4 [cytosol] → 20-CoA-20-oxo-LTB4 [endoplasmic reticulum] Closed in the default model.

2453. MAR01269
   10,11-dihydro-LTB4-CoA [cytosol] → 10,11-dihydro-LTB4-CoA [endoplasmic reticulum]

2454. MAR01392, EC 1.14.99.1
   2 H+ [cytosol] + prostaglandin G1 [cytosol] → H2O [endoplasmic reticulum] + prostaglandin H1 [cytosol]
   Genes: PTGS2 or PTGS1 Closed in the default model.

2455. MAR01937
   pregnenolone [cytosol] → pregnenolone [endoplasmic reticulum] Closed in the default model.

2456. MAR01998
   cortisol [cytosol] ⇌ cortisol [endoplasmic reticulum]

2457. MAR02039
   estrone [cytosol] ⇌ estrone [endoplasmic reticulum]

2458. MAR02066
   estrone-2,3-quinone [cytosol] → estrone-2,3-quinone [endoplasmic reticulum] Closed in the default model.

2459. MAR02081
   estrone-3,4-quinone [cytosol] → estrone-3,4-quinone [endoplasmic reticulum] Closed in the default model.

2460. MAR02092
   17beta-estradiol-3,4-quinone [cytosol] → 17beta-estradiol-3,4-quinone [endoplasmic reticulum] Closed in the default model.

2461. MAR02103
   17beta-estradiol-2,3-quinone [cytosol] → 17beta-estradiol-2,3-quinone [endoplasmic reticulum] Closed in the default model.

2462. MAR02554
   leukotriene B5 [cytosol] ⇌ leukotriene B5 [endoplasmic reticulum]

2463. MAR03953
   6-phospho-D-gluconate [cytosol] → 6-phospho-D-gluconate [endoplasmic reticulum] Closed in the default model.

2464. MAR04846
   AMP [cytosol] + ATP [endoplasmic reticulum] ⇌ AMP [endoplasmic reticulum] + ATP [cytosol]
   Evidence: PMID 14598172, 18406340, 9759482
   MetaNetX MNXR96124

2465. MAR04856
   glucose-6-phosphate [cytosol] ⇌ glucose-6-phosphate [endoplasmic reticulum]
   Genes: GPI or SLC37A4
   Evidence: PMID 11879177, 12062448
   KEGG R02739; MetaNetX MNXR99911, MNXR99915

2466. MAR04876
   ribose-5-phosphate [cytosol] ⇌ ribose-5-phosphate [endoplasmic reticulum]
   MetaNetX MNXR103411

2467. MAR04877
   ribulose-5-phosphate [cytosol] ⇌ ribulose-5-phosphate [endoplasmic reticulum]
   Evidence: PMID 16756494
   MetaNetX MNXR105400

2468. MAR04883
   H2O [cytosol] → H2O [endoplasmic reticulum]
   Evidence: PMID 3888072, 4684694
   Rhea 29670, 29667; MetaNetX MNXR98641 Closed in the default model.

2469. MAR04894
   O2 [cytosol] ⇌ O2 [endoplasmic reticulum]
   MetaNetX MNXR102090

2470. MAR04906
   ADP [endoplasmic reticulum] + ATP [cytosol] → ADP [cytosol] + ATP [endoplasmic reticulum]
   Genes: NME1-NME2 or NME3 or NME4 or NME5 or NME7 or AK9 or NME6 or NME1 or NME2
   Evidence: PMID 1459, 18406340, 8132483, 14598172
   KEGG R00124; MetaNetX MNXR96123

2471. MAR04913
   CoA [cytosol] → CoA [endoplasmic reticulum]
   Evidence: PMID 14598172
   MetaNetX MNXR96815 Closed in the default model.

2472. MAR04917
   CO2 [cytosol] ⇌ CO2 [endoplasmic reticulum]
   Evidence: PMID 3888072, 911815
   MetaNetX MNXR96810

2473. MAR04941
   CMP [cytosol] ⇌ CMP [endoplasmic reticulum]
   Evidence: PMID 7325681

2474. MAR05012
   N-acetyl-D-mannosamine [endoplasmic reticulum] → N-acetyl-D-mannosamine [extracellular]
   MetaNetX MNXR95277

2475. MAR05205
   apoA1 [cytosol] → apoA1 [endoplasmic reticulum]
   Evidence: PMID 12006608
   MetaNetX MNXR105391

2476. MAR05245
   VLDL [endoplasmic reticulum] → VLDL [extracellular] Closed in the default model.

2477. MAR00006, EC 3.1.1.34, 3.1.1.23
   VLDL → 10385 TAG-VLDL pool + VLDL remnant  (extracellular)
   Genes: MGLL or ABHD12 or SDC1 or HSPG2 or ABHD6 or LPL or GPIHBP1 Closed in the default model.

2478. MAR00007, EC 3.1.1.34
   H2O + TAG-VLDL pool → 1,2-diacylglycerol-VLDL pool + fatty acid-VLDL pool  (extracellular)
   Genes: LPL
   KEGG R02250 Closed in the default model.

2479. MAR00008, EC 3.1.1.34
   1,2-diacylglycerol-VLDL pool + H2O → 1-acylglycerol-VLDL pool + fatty acid-VLDL pool  (extracellular)
   Genes: LPL
   KEGG R02687 Closed in the default model.

2480. MAR00009
   1-acylglycerol-VLDL pool [extracellular] → 1-acylglycerol-VLDL pool [cytosol] Closed in the default model.

2481. Triacylglycerol Transport, EC 3.1.6.2
   TAG-VLDL pool [extracellular] → TAG-VLDL pool [cytosol]
   MetaNetX MNXR104712 Closed in the default model.

2482. Export of Triglyceride
   TAG-VLDL pool [cytosol] → TAG-VLDL pool [extracellular] Closed in the default model.

2483. TAG-VLDL pool transport (Cytosol to Endoplasmic reticulum)
   TAG-VLDL pool [cytosol] → TAG-VLDL pool [endoplasmic reticulum] Closed in the default model.

2484. MAR05241
   VLDL remnant [extracellular] → VLDL remnant [lysosome]
   Genes: LDLR

2485. MAR05342
   H+ [cytosol] + Pi [cytosol] → H+ [endoplasmic reticulum] + Pi [endoplasmic reticulum]
   Genes: SLC17A7 or SLC17A3
   Evidence: PMID 8691743
   Rhea 29942, 29939; MetaNetX MNXR102871 Closed in the default model.

2486. MAR05347
   PPi [cytosol] → PPi [endoplasmic reticulum]
   Evidence: PMID 3031070, 6253473
   MetaNetX MNXR103112 Closed in the default model.

2487. MAR05354
   CDP-choline [cytosol] ⇌ CDP-choline [endoplasmic reticulum]
   MetaNetX MNXR105436

2488. MAR06386
   glucose-6-phosphate [cytosol] + Pi [endoplasmic reticulum] → glucose-6-phosphate [endoplasmic reticulum] + Pi [cytosol]
   Genes: SLC37A4
   Evidence: PMID 12811562
   MetaNetX MNXR99914

2489. MAR06387
   Na+ [cytosol] + Pi [cytosol] → Na+ [endoplasmic reticulum] + Pi [endoplasmic reticulum]
   Evidence: PMID 17466261
   MetaNetX MNXR102849 Closed in the default model.

2490. MAR06388
   Pi [endoplasmic reticulum] + PPi [cytosol] → Pi [cytosol] + PPi [endoplasmic reticulum]
   Evidence: PMID 8691743
   MetaNetX MNXR106329 Closed in the default model.

2491. MAR06425
   alpha-tocotrienol [cytosol] → alpha-tocotrienol [endoplasmic reticulum] Closed in the default model.

2492. MAR06430
   13-carboxy-alpha-tocotrienol [endoplasmic reticulum] → 13-carboxy-alpha-tocotrienol [cytosol] Closed in the default model.

2493. MAR06431
   13-carboxy-alpha-tocotrienol [cytosol] → 13-carboxy-alpha-tocotrienol [mitochondria]

2494. MAR06445
   13-carboxy-gamma-tocotrienol [endoplasmic reticulum] → 13-carboxy-gamma-tocotrienol [cytosol] Closed in the default model.

2495. MAR06446
   13-carboxy-gamma-tocotrienol [cytosol] → 13-carboxy-gamma-tocotrienol [mitochondria] Closed in the default model.

2496. MAR06463
   gamma-tocopherol [cytosol] → gamma-tocopherol [endoplasmic reticulum] Closed in the default model.

2497. MAR06468
   13-carboxy-gamma-tocopherol [cytosol] → 13-carboxy-gamma-tocopherol [endoplasmic reticulum] Closed in the default model.

2498. MAR06475
   alpha-tocopherol [cytosol] → alpha-tocopherol [endoplasmic reticulum] Closed in the default model.

2499. MAR06480
   13-carboxy-alpha-tocopherol [endoplasmic reticulum] → 13-carboxy-alpha-tocopherol [cytosol] Closed in the default model.

2500. MAR06481
   13-carboxy-alpha-tocopherol [cytosol] → 13-carboxy-alpha-tocopherol [mitochondria]

2501. MAR07257
   dolichyl-phosphate [endoplasmic reticulum] → dolichyl-phosphate [cytosol]
   MetaNetX MNXR97746

2502. MAR07262
   dolichol [cytosol] → dolichol [endoplasmic reticulum]
   MetaNetX MNXR97703 Closed in the default model.

2503. MAR07272
   dolichyl-phosphate-D-mannose [cytosol] → dolichyl-phosphate-D-mannose [endoplasmic reticulum]
   MetaNetX MNXR97709

2504. MAR07273
   G00006 [cytosol] → G00006 [endoplasmic reticulum]

2505. MAR07766
   SAM [cytosol] → SAM [endoplasmic reticulum]
   MetaNetX MNXR95809 Closed in the default model.

2506. MAR07768
   SAH [cytosol] → SAH [endoplasmic reticulum]
   MetaNetX MNXR95626 Closed in the default model.

2507. MAR07772
   NAD+ [endoplasmic reticulum] → NAD+ [cytosol]
   MetaNetX MNXR101900 Closed in the default model.

2508. MAR07776
   NADH [cytosol] → NADH [endoplasmic reticulum]
   MetaNetX MNXR101881 Closed in the default model.

2509. MAR07778
   NADP+ [endoplasmic reticulum] → NADP+ [cytosol]
   MetaNetX MNXR101896 Closed in the default model.

2510. MAR07780
   NADPH [cytosol] → NADPH [endoplasmic reticulum]
   MetaNetX MNXR101894 Closed in the default model.

2511. MAR07789
   FADH2 [cytosol] → FADH2 [endoplasmic reticulum]
   MetaNetX MNXR99212

2512. MAR07791
   FAD [endoplasmic reticulum] → FAD [cytosol]
   MetaNetX MNXR99217

2513. MAR07929
   11-deoxycortisol [cytosol] ⇌ 11-deoxycortisol [endoplasmic reticulum]
   MetaNetX MNXR94673

2514. MAR07933
   11-deoxycorticosterone [cytosol] → 11-deoxycorticosterone [endoplasmic reticulum]
   MetaNetX MNXR94674 Closed in the default model.

2515. MAR07947
   pregnenolone sulfate [cytosol] → pregnenolone sulfate [endoplasmic reticulum] Closed in the default model.

2516. MAR07953
   dehydroepiandrosterone [cytosol] → dehydroepiandrosterone [endoplasmic reticulum]
   MetaNetX MNXR97404 Closed in the default model.

2517. MAR07956
   testosterone [cytosol] ⇌ testosterone [endoplasmic reticulum]
   MetaNetX MNXR104959

2518. MAR07960
   6beta-hydroxytestosterone [cytosol] → 6beta-hydroxytestosterone [endoplasmic reticulum]
   MetaNetX MNXR95098 Closed in the default model.

2519. MAR07963
   estrone-glucuronide [cytosol] → estrone-glucuronide [endoplasmic reticulum]
   MetaNetX MNXR97962 Closed in the default model.

2520. MAR07966
   androsterone-glucuronide [cytosol] ⇌ androsterone-glucuronide [endoplasmic reticulum]
   MetaNetX MNXR95837

2521. MAR07969
   estradiol-17beta [cytosol] ⇌ estradiol-17beta [endoplasmic reticulum]
   MetaNetX MNXR97957

2522. MAR07981
   etiocholan-3alpha-ol-17-one 3-glucuronide [cytosol] ⇌ etiocholan-3alpha-ol-17-one 3-glucuronide [endoplasmic reticulum]
   MetaNetX MNXR95624

2523. MAR07983
   estriol [cytosol] ⇌ estriol [endoplasmic reticulum]
   MetaNetX MNXR97960

2524. MAR07985
   16-glucuronide-estriol [cytosol] → 16-glucuronide-estriol [endoplasmic reticulum]
   MetaNetX MNXR97959 Closed in the default model.

2525. MAR07988
   5-alpha-dihydrotestosterone [cytosol] → 5-alpha-dihydrotestosterone [endoplasmic reticulum]
   MetaNetX MNXR95060 Closed in the default model.

2526. MAR07989
   5alpha-dihydrotestosterone-glucuronide [cytosol] → 5alpha-dihydrotestosterone-glucuronide [endoplasmic reticulum]
   MetaNetX MNXR95057 Closed in the default model.

2527. MAR08030
   N6,N6,N6-trimethyl-L-lysine [endoplasmic reticulum] → N6,N6,N6-trimethyl-L-lysine [cytosol]
   MetaNetX MNXR104900

2528. Transport of N6, N6, N6-Trimethyl-L-Lysine, Diffusion
   N6,N6,N6-trimethyl-L-lysine [cytosol] ⇌ N6,N6,N6-trimethyl-L-lysine [extracellular]

2529. MAR08058
   ebastine [cytosol] → ebastine [endoplasmic reticulum]
   MetaNetX MNXR96687 Closed in the default model.

2530. MAR08060
   hydroxylated-ebastine [cytosol] → hydroxylated-ebastine [endoplasmic reticulum]
   MetaNetX MNXR97870 Closed in the default model.

2531. MAR08234
   sphingosine-1-phosphate [cytosol] ⇌ sphingosine-1-phosphate [endoplasmic reticulum]
   MetaNetX MNXR104490

2532. MAR08236
   sphingosine [cytosol] ⇌ sphingosine [endoplasmic reticulum]
   MetaNetX MNXR104484

2533. MAR08239
   sphinganine-1-phosphate [cytosol] ⇌ sphinganine-1-phosphate [endoplasmic reticulum]
   MetaNetX MNXR104482

2534. MAR08347
   L-gulono-1,4-lactone [cytosol] → L-gulono-1,4-lactone [endoplasmic reticulum]
   MetaNetX MNXR100470 Closed in the default model.

2535. MAR08350
   D-glucurono-6,3-lactone [cytosol] → D-glucurono-6,3-lactone [endoplasmic reticulum]
   MetaNetX MNXR100149 Closed in the default model.

2536. MAR08351
   L-gulonate [endoplasmic reticulum] → L-gulonate [cytosol]
   MetaNetX MNXR100474

2537. MAR08358
   acetaldehyde [cytosol] ⇌ acetaldehyde [endoplasmic reticulum]
   MetaNetX MNXR95212

2538. MAR08382
   glucosaminyl-acylphosphatidylinositol [cytosol] → glucosaminyl-acylphosphatidylinositol [endoplasmic reticulum]
   MetaNetX MNXR99926

2539. MAR08594
   androsterone [cytosol] ⇌ androsterone [endoplasmic reticulum]
   MetaNetX MNXR95838

2540. MAR08715
   retinoyl-glucuronide [endoplasmic reticulum] → retinoyl-glucuronide [cytosol]
   MetaNetX MNXR104009

2541. MAR08714
   retinoyl-glucuronide [cytosol] → retinoyl-glucuronide [extracellular]
   MetaNetX MNXR104009

2542. MAR08716
   13-cis-retinoate [cytosol] → 13-cis-retinoate [endoplasmic reticulum]
   MetaNetX MNXR103427

2543. MAR08719
   13-cis-retinoyl-glucuronide [endoplasmic reticulum] → 13-cis-retinoyl-glucuronide [cytosol]
   MetaNetX MNXR104010 Closed in the default model.

2544. MAR08718
   13-cis-retinoyl-glucuronide [cytosol] → 13-cis-retinoyl-glucuronide [extracellular]
   MetaNetX MNXR104010

2545. MAR08851
   testosterone glucuronide [cytosol] → testosterone glucuronide [endoplasmic reticulum]
   MetaNetX MNXR104956 Closed in the default model.

2546. MAR08855
   thromboxane A2 [cytosol] ⇌ thromboxane A2 [endoplasmic reticulum]
   MetaNetX MNXR104980

2547. MAR08906
   4-hydroxy-17beta-estradiol [cytosol] → 4-hydroxy-17beta-estradiol [endoplasmic reticulum]
   MetaNetX MNXR100610 Closed in the default model.

2548. MAR08919
   mannose [endoplasmic reticulum] → mannose [cytosol]
   MetaNetX MNXR101402

2549. MAR09625
   1,2-diacylglycerol-LD-PE pool [endoplasmic reticulum] → 1,2-diacylglycerol-LD-PE pool [cytosol]

2550. MAR09626
   sulfate [endoplasmic reticulum] → sulfate [cytosol]
   Rhea 34986, 34983 Closed in the default model.

2551. MAR09627
   LacCer pool [endoplasmic reticulum] ⇌ LacCer pool [cytosol]

2552. MAR09640
   LacCer pool [cytosol] ⇌ LacCer pool [extracellular]

2553. MAR08202
   LacCer pool [cytosol] ⇌ LacCer pool [lysosome]
   MetaNetX MNXR99978

2554. MAR08145
   LacCer pool [cytosol] ⇌ LacCer pool [Golgi apparatus]
   MetaNetX MNXR99976

2555. MAR09628
   GSSG [endoplasmic reticulum] ⇌ GSSG [cytosol]

2556. Oxidized Glutathione Irreversible Active Transport (Rbc)
   ATP [cytosol] + GSSG [cytosol] + H2O [cytosol] → ADP [cytosol] + GSSG [extracellular] + H+ [cytosol] + Pi [cytosol]
   Evidence: PMID 21749716
   MetaNetX MNXR100444 Closed in the default model.

2557. MAR09629
   gpi_sig [endoplasmic reticulum] ⇌ gpi_sig [cytosol]

2558. MAR09635
   gpi_sig [cytosol] ⇌ gpi_sig [extracellular]

2559. MAR09630
   m3gacpail_prot heparan sulfate [endoplasmic reticulum] ⇌ m3gacpail_prot heparan sulfate [cytosol]

2560. MAR09658
   m3gacpail_prot heparan sulfate [cytosol] ⇌ m3gacpail_prot heparan sulfate [extracellular]

2561. MAR09631
   mem2emgacpail_prot heparan sulfate [endoplasmic reticulum] ⇌ mem2emgacpail_prot heparan sulfate [cytosol]

2562. MAR09663
   mem2emgacpail_prot heparan sulfate [cytosol] ⇌ mem2emgacpail_prot heparan sulfate [extracellular]

2563. MAR09632
   dem2emgacpail_prot heparan sulfate [endoplasmic reticulum] ⇌ dem2emgacpail_prot heparan sulfate [cytosol]

2564. MAR09654
   dem2emgacpail_prot heparan sulfate [cytosol] ⇌ dem2emgacpail_prot heparan sulfate [extracellular]

2565. MAR09633
   dgpi_prot heparan sulfate [endoplasmic reticulum] ⇌ dgpi_prot heparan sulfate [cytosol]

2566. MAR09653
   dgpi_prot heparan sulfate [cytosol] ⇌ dgpi_prot heparan sulfate [extracellular]

2567. MAR09634
   ethanolamine-phosphate [endoplasmic reticulum] ⇌ ethanolamine-phosphate [cytosol]

2568. Transport of Ethanolamine Phosphate
   ethanolamine-phosphate [extracellular] ⇌ ethanolamine-phosphate [cytosol]

2569. MAR09716
   deoxycholoyl-CoA [endoplasmic reticulum] ⇌ deoxycholoyl-CoA [cytosol]

2570. MAR09724
   phosphatidate-LD-PC pool [endoplasmic reticulum] → phosphatidate-LD-PC pool [cytosol] Closed in the default model.

2571. MAR09732
   glycophosphatidylinositol-(GPI)-anchored-protein-precursor [endoplasmic reticulum] ⇌ glycophosphatidylinositol-(GPI)-anchored-protein-precursor [cytosol]

2572. MAR09731
   glycophosphatidylinositol-(GPI)-anchored-protein-precursor [cytosol] ⇌ glycophosphatidylinositol-(GPI)-anchored-protein-precursor [extracellular]

2573. 10-Formyltetrahydrofolate Mitochondrial Transport via Diffusion
   10-formyl-THF [cytosol] → 10-formyl-THF [mitochondria]
   Evidence: PMID 11375437
   MetaNetX MNXR94672 Closed in the default model.

2574. 5-Hydroxy-L-Tryptophan Secretion via Secretory Vesicle (ATP Driven), EC 1.13.11.52
   5-hydroxy-L-tryptophan [cytosol] + ATP [cytosol] + H2O [cytosol] → 5-hydroxy-L-tryptophan [extracellular] + ADP [cytosol] + H+ [cytosol] + Pi [cytosol]
   Genes: SLC18A1 or SLC18A2
   Evidence: PMID 12827358, 15383652
   MetaNetX MNXR95084 Closed in the default model.

2575. Cholesterol Precursor Intracellular Transport
   provitamin D3 [endoplasmic reticulum] → provitamin D3 [cytosol]
   MetaNetX MNXR95108 Closed in the default model.

2576. Transport of Cholesta-5, 7-Dien-3Beta-Ol, Active Transport, EC 3.1.1.4
   ATP [cytosol] + H2O [cytosol] + provitamin D3 [cytosol] → ADP [cytosol] + H+ [cytosol] + Pi [cytosol] + provitamin D3 [extracellular]

2577. Transport of Cholesta-5, 7-Dien-3Beta-Ol, Diffusion, EC 3.1.1.4
   provitamin D3 [cytosol] → provitamin D3 [extracellular] Closed in the default model.

2578. Acetyl Coenzyme A Transport
   acetyl-CoA [cytosol] ⇌ acetyl-CoA [endoplasmic reticulum]
   Genes: SLC33A1
   MetaNetX MNXR95223

2579. Fatty Acid Intracellular Transport
   (7Z,10Z,13Z,16Z)-docosatetraenoyl-CoA [cytosol] ⇌ (7Z,10Z,13Z,16Z)-docosatetraenoyl-CoA [peroxisome]
   MetaNetX MNXR95485

2580. Adrenaline Secretion via Secretory Vesicle (ATP Driven)
   adrenaline [cytosol] + ATP [cytosol] + H2O [cytosol] → ADP [cytosol] + adrenaline [extracellular] + H+ [cytosol] + Pi [cytosol]
   Genes: SLC18A1 or SLC18A2
   Evidence: PMID 12827358, 15383652
   MetaNetX MNXR95488 Closed in the default model.

2581. V-Type ATPase, H+ Transporting, Lysosomal, EC 3.6.3.14
   ATP [cytosol] + H2O [cytosol] → ADP [cytosol] + H+ [lysosome] + Pi [cytosol]
   Genes: ((ATP6V0A4 and ATP6V0E1 and ATP6V0B and ATP6V0D2 and ATP6V0C) or (ATP6V0E1 and ATP6V0B and ATP6V0D2 and ATP6V0A2 and ATP6V0C) or (ATP6V0A4 and ATP6V0E1 and ATP6V0B and ATP6V0D1 and ATP6V0C) or (ATP6V0A1 and ATP6V0E1 and ATP6V0B and ATP6V0D2 and ATP6V0C) or (ATP6V0A1 and ATP6V0E1 and ATP6V0B and ATP6V0D1 and ATP6V0C) or (TCIRG1 and ATP6V0E1 and ATP6V0B and ATP6V0D1 and ATP6V0C) or (ATP6V0E1 and ATP6V0B and ATP6V0D1 and ATP6V0A2 and ATP6V0C) or (TCIRG1 and ATP6V0E1 and ATP6V0B and ATP6V0D2 and ATP6V0C)) and ((ATP6V1H and ATP6V1D and ATP6V1A and ATP6V1F and ATP6V1G1 and ATP6V1B2 and ATP6V1C1 and ATP6V1E2) or (ATP6V1H and ATP6V1D and ATP6V1A and ATP6V1B1 and ATP6V1F and ATP6V1G1 and ATP6V1C1 and ATP6V1E2) or (ATP6V1H and ATP6V1D and ATP6V1A and ATP6V1F and ATP6V1G1 and ATP6V1C2 and ATP6V1B2 and ATP6V1E2) or (ATP6V1H and ATP6V1D and ATP6V1A and ATP6V1F and ATP6V1E1 and ATP6V1G1 and ATP6V1B2 and ATP6V1C1) or (ATP6V1H and ATP6V1D and ATP6V1A and ATP6V1B1 and ATP6V1F and ATP6V1E1 and ATP6V1G1 and ATP6V1C1) or (ATP6V1H and ATP6V1D and ATP6V1A and ATP6V1F and ATP6V1B2 and ATP6V1C1 and ATP6V1G2 and ATP6V1E2) or (ATP6V1H and ATP6V1D and ATP6V1A and ATP6V1F and ATP6V1C2 and ATP6V1B2 and ATP6V1G2 and ATP6V1E2) or (ATP6V1H and ATP6V1D and ATP6V1A and ATP6V1F and ATP6V1E1 and ATP6V1B2 and ATP6V1C1 and ATP6V1G2) or (ATP6V1H and ATP6V1D and ATP6V1A and ATP6V1B1 and ATP6V1F and ATP6V1E1 and ATP6V1G3 and ATP6V1C1) or (ATP6V1H and ATP6V1D and ATP6V1A and ATP6V1F and ATP6V1C2 and ATP6V1B2 and ATP6V1G3 and ATP6V1E2) or (ATP6V1H and ATP6V1D and ATP6V1A and ATP6V1B1 and ATP6V1F and ATP6V1E1 and ATP6V1C2 and ATP6V1G2) or (ATP6V1H and ATP6V1D and ATP6V1A and ATP6V1B1 and ATP6V1F and ATP6V1C2 and ATP6V1G2 and ATP6V1E2) or (ATP6V1H and ATP6V1D and ATP6V1A and ATP6V1B1 and ATP6V1F and ATP6V1E1 and ATP6V1C1 and ATP6V1G2) or (ATP6V1H and ATP6V1D and ATP6V1A and ATP6V1F and ATP6V1B2 and ATP6V1G3 and ATP6V1C1 and ATP6V1E2) or (ATP6V1H and ATP6V1D and ATP6V1A and ATP6V1F and ATP6V1E1 and ATP6V1B2 and ATP6V1G3 and ATP6V1C1) or (ATP6V1H and ATP6V1D and ATP6V1A and ATP6V1B1 and ATP6V1F and ATP6V1C1 and ATP6V1G2 and ATP6V1E2) or (ATP6V1H and ATP6V1D and ATP6V1A and ATP6V1B1 and ATP6V1F and ATP6V1G3 and ATP6V1C1 and ATP6V1E2) or (ATP6V1H and ATP6V1D and ATP6V1A and ATP6V1F and ATP6V1E1 and ATP6V1C2 and ATP6V1B2 and ATP6V1G3) or (ATP6V1H and ATP6V1D and ATP6V1A and ATP6V1F and ATP6V1E1 and ATP6V1C2 and ATP6V1B2 and ATP6V1G2) or (ATP6V1H and ATP6V1D and ATP6V1A and ATP6V1B1 and ATP6V1F and ATP6V1E1 and ATP6V1C2 and ATP6V1G3) or (ATP6V1H and ATP6V1D and ATP6V1A and ATP6V1B1 and ATP6V1F and ATP6V1C2 and ATP6V1G3 and ATP6V1E2) or (ATP6V1H and ATP6V1D and ATP6V1A and ATP6V1B1 and ATP6V1F and ATP6V1G1 and ATP6V1C2 and ATP6V1E2) or (ATP6V1H and ATP6V1D and ATP6V1A and ATP6V1B1 and ATP6V1F and ATP6V1E1 and ATP6V1G1 and ATP6V1C2) or (ATP6V1H and ATP6V1D and ATP6V1A and ATP6V1F and ATP6V1E1 and ATP6V1G1 and ATP6V1C2 and ATP6V1B2))
   Evidence: PMID 10224039, 12628346
   Rhea 13066, 13065; MetaNetX MNXR96136

2582. Benzoate Transport (Diffusion), EC 3.5.1.6
   benzoate [extracellular] ⇌ benzoate [cytosol]
   Rhea 32814, 32811; MetaNetX MNXR96370

2583. Benzene Transporter, Endoplasmic Reticulum
   benzoate [cytosol] ⇌ benzoate [endoplasmic reticulum]
   Rhea 32814, 32811; MetaNetX MNXR96370

2584. Intracellular Transport of Benzoate
   benzoate [cytosol] ⇌ benzoate [mitochondria]
   Rhea 32814, 32811

2585. Intracellular Transport, EC 1.1.1.197
   CDP-diacylglycerol-LD-PI pool [cytosol] → CDP-diacylglycerol-LD-PI pool [mitochondria]
   MetaNetX MNXR96550 Closed in the default model.

2586. Fatty Acid Intracellular Transport
   (7Z,10Z,13Z,16Z,19Z)-docosapentaenoyl-CoA [cytosol] → (7Z,10Z,13Z,16Z,19Z)-docosapentaenoyl-CoA [peroxisome]
   MetaNetX MNXR96770 Closed in the default model.

2587. Crmp Hs Transport, EC 2.7.7.15
   ceramide-1P pool [cytosol] → ceramide-1P pool [extracellular]
   Evidence: PMID 15585321
   MetaNetX MNXR96892 Closed in the default model.

2588. Carnitine Transport Peroxisome to Mitochondria
   4,8-dimethylnonanoylcarnitine [peroxisome] → 4,8-dimethylnonanoylcarnitine [mitochondria]
   Evidence: PMID 12814641, 15464416
   MetaNetX MNXR96433 Closed in the default model.

2589. Bile Acid Intracellular Transport, EC 1.14.19.1
   glycochenodeoxycholate [peroxisome] ⇌ glycochenodeoxycholate [cytosol]
   MetaNetX MNXR97264

2590. MAR01859
   glycochenodeoxycholate [cytosol] + lepidimoide [cytosol] → glycochenodeoxycholate [extracellular] + lepidimoide [extracellular]
   MetaNetX MNXR105430 Closed in the default model.

2591. Bile Acid Intracellular Transport, EC 1.14.19.1
   glycochenodeoxycholate [extracellular] ⇌ glycochenodeoxycholate [cytosol]
   MetaNetX MNXR97264

2592. Dihydrofolate Reversible Mitochondrial Transport, EC 2.8.2.2
   dihydrofolate [cytosol] → dihydrofolate [mitochondria]
   Evidence: PMID 11375437
   MetaNetX MNXR97404 Closed in the default model.

2593. Lipid, Flip-Flop Intracellular Transport, EC 6.3.2.17
   farnesyl-PP [peroxisome] → farnesyl-PP [cytosol]
   Evidence: PMID 12840657
   MetaNetX MNXR99646 Closed in the default model.

2594. Transport of Farnesyl Diphosphate into the Endoplasmic Reticulum
   farnesyl-PP [cytosol] ⇌ farnesyl-PP [endoplasmic reticulum]
   MetaNetX MNXR99646

2595. Lipid, Flip-Flop Intracellular Transport, EC 6.3.2.17
   farnesyl-PP [peroxisome] ⇌ farnesyl-PP [endoplasmic reticulum]
   Evidence: PMID 12121718, 12840657, 14713247
   MetaNetX MNXR99646

2596. Blood Group Intracellular Transport
   Ley Glycolipid [extracellular] → Ley Glycolipid [cytosol]
   MetaNetX MNXR99686 Closed in the default model.

2597. Blood Group Intracellular Transport
   Ley Glycolipid [Golgi apparatus] → Ley Glycolipid [cytosol]
   MetaNetX MNXR99686 Closed in the default model.

2598. Blood Group Intracellular Transport
   Leb Glycolipid [extracellular] ⇌ Leb Glycolipid [cytosol]
   MetaNetX MNXR99694

2599. Blood Group Intracellular Transport, EC 3.2.1.51
   Leb Glycolipid [Golgi apparatus] ⇌ Leb Glycolipid [cytosol]
   MetaNetX MNXR99694

2600. Transport of Galactosyl Glucosyl Ceramide, EC 3.2.1.23
   Galactosyl Glucosyl Ceramide [cytosol] ⇌ Galactosyl Glucosyl Ceramide [Golgi apparatus]
   MetaNetX MNXR99974

2601. Transport of Galactosyl Glucosyl Ceramide, EC 3.2.1.23
   Galactosyl Glucosyl Ceramide [cytosol] ⇌ Galactosyl Glucosyl Ceramide [lysosome]
   MetaNetX MNXR99974

2602. Bile Acid Intracellular Transport
   glycocholate [peroxisome] → glycocholate [cytosol]
   MetaNetX MNXR100073 Closed in the default model.

2603. MAR01852
   glycocholate [cytosol] + lepidimoide [cytosol] → glycocholate [extracellular] + lepidimoide [extracellular]
   Genes: SLC10A1
   Evidence: PMID 15975683
   MetaNetX MNXR105413 Closed in the default model.

2604. MAR08879
   glycocholate [extracellular] + HCO3- [cytosol] → glycocholate [cytosol] + HCO3- [extracellular]
   Genes: SLCO1A2 or SLCO1B3 or SLCO1B1
   MetaNetX MNXR100072 Closed in the default model.

2605. Bile Acid Intracellular Transport, EC 2.4.1.88
   glycocholate [extracellular] → glycocholate [cytosol]
   MetaNetX MNXR100073 Closed in the default model.

2606. Transport of Guanosine-5'-Diphosphate, EC 2.1.2.10
   GDP [cytosol] ⇌ GDP [Golgi apparatus]
   MetaNetX MNXR100096

2607. Secretion of L-Glycerate, EC 1.2.3.5
   (S)-Glycerate [cytosol] → (S)-Glycerate [extracellular]
   Evidence: PMID 9604805
   MetaNetX MNXR100342

2608. Transport of Trans-Hexadec-2-Enoyl Coenzyme A
   (2E)-hexadecenoyl-CoA [cytosol] → (2E)-hexadecenoyl-CoA [peroxisome]
   MetaNetX MNXR100584 Closed in the default model.

2609. H+/K+ Gastric/Non-Gastric P-ATPase And ABC ATPase, EC 3.6.3.10
   ATP [cytosol] + H2O [cytosol] + K+ [extracellular] → ADP [cytosol] + H+ [extracellular] + K+ [cytosol] + Pi [cytosol]
   Genes: ATP4A and ATP4B
   Evidence: PMID 2160952, 7900835
   MetaNetX MNXR100657 Closed in the default model.

2610. Hydroxymethylglutaryl Coenzyme A Reversible Peroxisomal Transport
   HMG-CoA [cytosol] ⇌ HMG-CoA [peroxisome]
   Evidence: PMID 14713247
   MetaNetX MNXR100661

2611. H Transporter, Endoplasmic Reticulum
   H+ [cytosol] → H+ [endoplasmic reticulum]
   Rhea 34982, 34979; MetaNetX MNXR100765 Closed in the default model.

2612. H Transporter, Peroxisome
   H+ [cytosol] → H+ [peroxisome]
   Rhea 34982, 34979; MetaNetX MNXR100765 Closed in the default model.

2613. Lactose Transport from Golgi to Extracellular (Via Vesicle), EC 1.14.13.9
   lactose [Golgi apparatus] → lactose [extracellular]
   MetaNetX MNXR101027

2614. Transport of Lipoate  via Sodium Symport
   ATP [cytosol] + H2O [cytosol] + lipoic acid [extracellular] + Na+ [extracellular] → ADP [cytosol] + H+ [cytosol] + lipoic acid [cytosol] + Na+ [cytosol] + Pi [cytosol]
   Genes: SLC5A6
   Evidence: PMID 10329687, 10334869, 12646417, 15561972, 9516450
   MetaNetX MNXR101093 Closed in the default model.

2615. Lysophosphatidylcholine Transport
   2-lysolecithin pool [extracellular] ⇌ 2-lysolecithin pool [cytosol]
   Evidence: PMID 9430701
   MetaNetX MNXR101130

2616. Monoacylglycerol 2 Transport, EC 1.2.1.5
   1-acylglycerol-3P pool [extracellular] ⇌ 1-acylglycerol-3P pool [cytosol]
   Evidence: PMID 10344773
   MetaNetX MNXR101333

2617. Sodium Transport (Uniport)
   Na+ [extracellular] → Na+ [cytosol]
   Genes: SLC5A1 or SLC5A5 or SLC5A3
   Evidence: PMID 10893432, 11024018, 11034615, 12679487, 12748858, 1372904, 15546855, 2490366, 7537337, 7789985, 8063771, 8559252, 8806637, 9341168
   MetaNetX MNXR101804 Closed in the default model.

2618. Sodium/Ammonium Proton Antiporter
   Na+ [cytosol] + NH4+ [extracellular] → Na+ [extracellular] + NH4+ [cytosol]
   Genes: SLC9A3 or SLC9A1 or SLC9A2
   Evidence: PMID 10444453, 12845533, 2536298, 2581505, 7631746, 8199403, 8595899
   MetaNetX MNXR101916 Closed in the default model.

2619. Transport of Ammonium ion via Proton Antiport, EC 2.7.4.6
   H+ [extracellular] + NH4+ [cytosol] → H+ [cytosol] + NH4+ [extracellular]
   Genes: RHAG or RHBG
   Evidence: PMID 10444453, 11024028, 12920597, 1417776, 14966114, 15284342, 8595899
   MetaNetX MNXR101951 Closed in the default model.

2620. Fatty Acid Intracellular Transport
   octanoyl-CoA [cytosol] → octanoyl-CoA [peroxisome]
   MetaNetX MNXR102138 Closed in the default model.

2621. Oxalate Transport Out of Peroxisome, EC 4.1.1.23
   oxalate [peroxisome] → oxalate [cytosol]
   Evidence: PMID 15240345
   MetaNetX MNXR102238 Closed in the default model.

2622. Phosphatidate Transport, Nuclear
   phosphatidate-LD-TAG pool [cytosol] → phosphatidate-LD-TAG pool [nucleus]
   MetaNetX MNXR102388 Closed in the default model.

2623. Phosphatidylcholine Flippase, EC 3.6.3.1
   ATP [cytosol] + H2O [cytosol] + PC-LD pool [mitochondria] → ADP [cytosol] + H+ [cytosol] + PC-LD pool [cytosol] + Pi [cytosol]
   Genes: ATP10A
   Evidence: PMID 10856717, 11353404
   MetaNetX MNXR102401 Closed in the default model.

2624. MAR00476
   ATP [cytosol] + H2O [cytosol] + PC-LD pool [cytosol] → ADP [cytosol] + H+ [cytosol] + PC-LD pool [extracellular] + Pi [cytosol]
   Genes: ABCB4 or ABCA1
   Evidence: PMID 16858612
   MetaNetX MNXR102419

2625. MAR00734
   PC-LD pool [cytosol] ⇌ PC-LD pool [Golgi apparatus]

2626. Transport of Phosphatidylcholine
   PC-LD pool [cytosol] → PC-LD pool [extracellular]
   MetaNetX MNXR102406 Closed in the default model.

2627. Phosphatidylcholine Scramblase
   PC-LD pool [cytosol] → PC-LD pool [nucleus] Closed in the default model.

2628. Fatty Acid Transport via Diffusion, EC 1.14.99.1
   Phytanate [extracellular] ⇌ Phytanate [cytosol]
   MetaNetX MNXR102660

2629. Phosphate Transport, Endoplasmic Reticulum
   Pi [endoplasmic reticulum] ⇌ Pi [cytosol]
   Genes: SLC37A4
   Evidence: PMID 11879177
   Rhea 32826, 32823; MetaNetX MNXR102871

2630. Phosphate Transporter, Peroxisome, EC 2.4.1.198
   Pi [cytosol] ⇌ Pi [peroxisome]
   Rhea 32826, 32823; MetaNetX MNXR102871

2631. Transport of Pristanal, Peroxisomal
   2(S)-pristanal [peroxisome] ⇌ 2(S)-pristanal [cytosol]
   MetaNetX MNXR103182

2632. Transport of Pristanic Acid, Peroxisomal, EC 1.13.11.27
   pristanic acid [peroxisome] → pristanic acid [cytosol]
   MetaNetX MNXR103185 Closed in the default model.

2633. Transport (ATP-Dependent) into Extracellular Space
   ATP [cytosol] + H2O [cytosol] + pristanic acid [cytosol] → ADP [cytosol] + H+ [cytosol] + Pi [cytosol] + pristanic acid [extracellular]
   Evidence: PMID 9831619, 5555776, 23104810

2634. Fatty Acid Retinol Efflux
   retinyl-ester [cytosol] → retinyl-ester [extracellular]
   Evidence: PMID 1503811
   MetaNetX MNXR103996

2635. Fatty Acid Retinol Efflux (9-Cis)
   Fatty Acid 9-Cis-Retinol [cytosol] → Fatty Acid 9-Cis-Retinol [extracellular]
   Evidence: PMID 1503811
   MetaNetX MNXR103997 Closed in the default model.

2636. Ser/Thr Transport (from Golgi to Lysosome)
   Protein-Linked Serine Or Threonine Residue (O-Glycosylation Site) [Golgi apparatus] → Protein-Linked Serine Or Threonine Residue (O-Glycosylation Site) [lysosome]
   Evidence: PMID 10811962, 11161786
   MetaNetX MNXR104656 Closed in the default model.

2637. Bile Acid Intracellular Transport, EC 3.2.1.26
   taurocholate [peroxisome] → taurocholate [cytosol]
   MetaNetX MNXR104745 Closed in the default model.

2638. Bile Acid Intracellular Transport
   taurochenodeoxycholate [peroxisome] → taurochenodeoxycholate [cytosol]
   MetaNetX MNXR104750 Closed in the default model.

2639. Thiamine Monophosphate Transport in via Anion Antiport
   H2O [cytosol] + thiamin-P [extracellular] → H2O [extracellular] + thiamin-P [cytosol]
   Genes: SLC19A1
   Evidence: PMID 10542220, 14770311
   MetaNetX MNXR104822 Closed in the default model.

2640. Thiamine Diphosphate Transport in via Anion Antiport, Mitochondria
   2 H2O [mitochondria] + thiamin-PP [cytosol] → 2 H2O [cytosol] + thiamin-PP [mitochondria]
   Evidence: PMID 12014993
   MetaNetX MNXR104824

2641. Thiamine Triphosphate Transport in via Anion Antiport
   3 H2O [extracellular] + thiamin-PPP [cytosol] → 3 H2O [cytosol] + thiamin-PPP [extracellular]
   Genes: SLC19A1
   Evidence: PMID 10542220, 14770311
   MetaNetX MNXR104826 Closed in the default model.

2642. Fatty Acid Intracellular Transport
   (5Z,8Z,11Z,14Z,17Z)-eicosapentaenoyl-CoA [cytosol] ⇌ (5Z,8Z,11Z,14Z,17Z)-eicosapentaenoyl-CoA [peroxisome]
   MetaNetX MNXR104902

2643. 27 Hydroxy Cholesterol Transport
   26-hydroxycholesterol [endoplasmic reticulum] ⇌ 26-hydroxycholesterol [mitochondria]
   MetaNetX MNXR105232

2644. Transport of 26-Hydroxycholesterol, Intracellular
   26-hydroxycholesterol [mitochondria] → 26-hydroxycholesterol [cytosol] Closed in the default model.

2645. Transport of 26-Hydroxycholesterol, Extracellular Space, within Lipoproteins
   26-hydroxycholesterol [cytosol] → 26-hydroxycholesterol [extracellular]
   Evidence: PMID 10998465

Subsystem: Transport reactions